AGORA2 Bacillus cereus VD154: Transport, extracellular (part 1 of 2)
Organism: Bacillus cereus VD154
190 reactions and 251 genes.

reaction | equation | compartment | EC | gene rule | PMID
2-Hydroxyphenylacetate transport in via proton symport reversible | 2-Hydroxyphenylacetate [extracellular space] + H+ [extracellular space] ⇌ 2-Hydroxyphenylacetate [cytosol] + H+ [cytosol] | several | - | - | -
2-Oxobutanoate transport via proton symport, reversible | 2-Oxobutanoate [extracellular space] + H+ [extracellular space] ⇌ 2-Oxobutanoate [cytosol] + H+ [cytosol] | several | - | - | -
5-aminosalicylic acid permease | 5-Aminosalicylic Acid (Mesalamine) [extracellular space] ⇌ 5-Aminosalicylic Acid (Mesalamine) [cytosol] | several | - | - | -
5-Fluorouracil transport via Faciliated Diffusion | 5-Fluorouracil [extracellular space] ⇌ 5-Fluorouracil [cytosol] | several | - | 1053238.3.4124.peg | -
Transport of 4-Aminobutyrate  via Proton Symport, Reversible | 4-Aminobutanoate [extracellular space] + H+ [extracellular space] ⇌ 4-Aminobutanoate [cytosol] + H+ [cytosol] | several | - | IK5_RS08265 | -
N-Acetyl-5-Aminosalicylic Acid permease | N-Acetyl-5-Aminosalicylic Acid [cytosol] ⇌ N-Acetyl-5-Aminosalicylic Acid [extracellular space] | several | - | - | -
Acetoacetate Transport via Proton Symport | Acetoacetate [extracellular space] + H+ [extracellular space] ⇌ Acetoacetate [cytosol] + H+ [cytosol] | several | - | IK5_RS06190 | -
Acetaldehyde Reversible Transport | Acetaldehyde [extracellular space] ⇌ Acetaldehyde [cytosol] | several | - | - | -
N-Acetyl-D-glucosamine transport via PEP:Pyr PTS | N-acetyl-D-glucosamine [extracellular space] + Phosphoenolpyruvate [cytosol] → N-acetyl-D-glucosamine 6-phosphate(2-) [cytosol] + Pyruvate [cytosol] | several | 2.7.1.69 | IK5_RS18225 and (IK5_RS26680 or IK5_RS18235) and (IK5_RS26680 or IK5_RS18235) and unknown gene | -
Transport of Pyruvate Reversible via Proton Symport | H+ [extracellular space] + Pyruvate [extracellular space] ⇌ H+ [cytosol] + Pyruvate [cytosol] | several | - | - | -
N-Acetylisoniazid permease | N-Acetylisoniazid [cytosol] ⇌ N-Acetylisoniazid [extracellular space] | several | - | - | -
R acetoin diffusion | (R)-Acetoin [extracellular space] ⇌ (R)-Acetoin [cytosol] | several | - | - | -
acetate transporter | Acetate [extracellular space] ⇌ Acetate [cytosol] | several | - | - | -
Adenosine Transport Cnt3 | Adenosine [extracellular space] + H+ [extracellular space] ⇌ Adenosine [cytosol] + H+ [cytosol] | several | - | - | -
Adenosylcobalamin transport via ABC system | Adenosylcobalamin [extracellular space] + ATP [cytosol] + H2O [cytosol] → Adenosylcobalamin [cytosol] + ADP [cytosol] + H+ [cytosol] + phosphate [cytosol] | several | - | 1053238.3.4001_54.peg | -
L-alanyl-L-aspartate transport via ABC system | L-alanyl-L-aspartate [extracellular space] + ATP [cytosol] + H2O [cytosol] → ADP [cytosol] + L-alanyl-L-aspartate [cytosol] + H+ [cytosol] + phosphate [cytosol] | several | - | (IK5_RS25290 or IK5_RS13525 or IK5_RS15255) or (IK5_RS15720 or IK5_RS00820 or IK5_RS15265 or IK5_RS01365 or IK5_RS25070 or IK5_RS13535) or (IK5_RS25285 or IK5_RS15260 or IK5_RS13530 or IK5_RS25075) or (IK5_RS25085 or IK5_RS04015 or IK5_RS25115 or IK5_RS07550 or IK5_RS03850 or IK5_RS13515 or IK5_RS13545 or IK5_RS25110 or IK5_RS10430 or IK5_RS07555 or IK5_RS15275 or IK5_RS07560 or IK5_RS15535 or IK5_RS09650) | -
L-alanyl-L-glutamine transport via ABC system | L-alanyl-L-glutamine [extracellular space] + ATP [cytosol] + H2O [cytosol] → ADP [cytosol] + L-alanyl-L-glutamine [cytosol] + H+ [cytosol] + phosphate [cytosol] | several | - | (IK5_RS13525 or IK5_RS15255 or IK5_RS25290) or (IK5_RS25070 or IK5_RS01365 or IK5_RS15265 or IK5_RS13535 or IK5_RS15720 or IK5_RS00820) or (IK5_RS13530 or IK5_RS25075 or IK5_RS15260 or IK5_RS25285) or (IK5_RS07555 or IK5_RS15275 or IK5_RS07560 or IK5_RS15535 or IK5_RS09650 or IK5_RS13545 or IK5_RS25110 or IK5_RS10430 or IK5_RS07550 or IK5_RS03850 or IK5_RS13515 or IK5_RS04015 or IK5_RS25085 or IK5_RS25115) | -
L-alanyl-L-glutamate transport via ABC system | L-alanyl-L-glutamate [extracellular space] + ATP [cytosol] + H2O [cytosol] → ADP [cytosol] + L-alanyl-L-glutamate [cytosol] + H+ [cytosol] + phosphate [cytosol] | several | - | (IK5_RS13525 or IK5_RS15255 or IK5_RS25290) or (IK5_RS00820 or IK5_RS15720 or IK5_RS13535 or IK5_RS15265 or IK5_RS01365 or IK5_RS25070) or (IK5_RS25285 or IK5_RS15260 or IK5_RS25075 or IK5_RS13530) or (IK5_RS25115 or IK5_RS04015 or IK5_RS25085 or IK5_RS03850 or IK5_RS13515 or IK5_RS07550 or IK5_RS10430 or IK5_RS13545 or IK5_RS25110 or IK5_RS15535 or IK5_RS09650 or IK5_RS07555 or IK5_RS15275 or IK5_RS07560) | -
L-alanylglycine transport via ABC system | L-alanylglycine [extracellular space] + ATP [cytosol] + H2O [cytosol] → ADP [cytosol] + L-alanylglycine [cytosol] + H+ [cytosol] + phosphate [cytosol] | several | - | (IK5_RS15255 or IK5_RS13525 or IK5_RS25290) or (IK5_RS13535 or IK5_RS25070 or IK5_RS01365 or IK5_RS15265 or IK5_RS00820 or IK5_RS15720) or (IK5_RS25285 or IK5_RS15260 or IK5_RS25075 or IK5_RS13530) or (IK5_RS25085 or IK5_RS04015 or IK5_RS25115 or IK5_RS07550 or IK5_RS13515 or IK5_RS03850 or IK5_RS25110 or IK5_RS13545 or IK5_RS10430 or IK5_RS07560 or IK5_RS07555 or IK5_RS15275 or IK5_RS09650 or IK5_RS15535) | -
L-alanyl-L-histidine transport via ABC system | L-alanyl-L-histidine [extracellular space] + ATP [cytosol] + H2O [cytosol] → ADP [cytosol] + L-alanyl-L-histidine [cytosol] + H+ [cytosol] + phosphate [cytosol] | several | - | (IK5_RS13525 or IK5_RS15255 or IK5_RS25290) or (IK5_RS13535 or IK5_RS01365 or IK5_RS15265 or IK5_RS25070 or IK5_RS00820 or IK5_RS15720) or (IK5_RS15260 or IK5_RS13530 or IK5_RS25075 or IK5_RS25285) or (IK5_RS25110 or IK5_RS13545 or IK5_RS10430 or IK5_RS07560 or IK5_RS07555 or IK5_RS15275 or IK5_RS15535 or IK5_RS09650 or IK5_RS04015 or IK5_RS25085 or IK5_RS25115 or IK5_RS07550 or IK5_RS13515 or IK5_RS03850) | -
L-alanyl-L-leucine transport via ABC system | L-alanyl-L-leucine [extracellular space] + ATP [cytosol] + H2O [cytosol] → ADP [cytosol] + L-alanyl-L-leucine [cytosol] + H+ [cytosol] + phosphate [cytosol] | several | - | (IK5_RS25290 or IK5_RS15255 or IK5_RS13525) or (IK5_RS15265 or IK5_RS01365 or IK5_RS25070 or IK5_RS13535 or IK5_RS15720 or IK5_RS00820) or (IK5_RS13530 or IK5_RS25075 or IK5_RS15260 or IK5_RS25285) or (IK5_RS03850 or IK5_RS13515 or IK5_RS07550 or IK5_RS25115 or IK5_RS25085 or IK5_RS04015 or IK5_RS09650 or IK5_RS15535 or IK5_RS07555 or IK5_RS15275 or IK5_RS07560 or IK5_RS10430 or IK5_RS13545 or IK5_RS25110) | -
Transport of Alanine via Pat4 | L-alanine [extracellular space] ⇌ L-alanine [cytosol] | several | - | 1053238.3.3055.peg | -
L-alanyl-L-threonine transport via ABC system | L-alanyl-L-threonine [extracellular space] + ATP [cytosol] + H2O [cytosol] → ADP [cytosol] + L-alanyl-L-threonine [cytosol] + H+ [cytosol] + phosphate [cytosol] | several | - | (IK5_RS25290 or IK5_RS13525 or IK5_RS15255) or (IK5_RS15265 or IK5_RS01365 or IK5_RS25070 or IK5_RS13535 or IK5_RS15720 or IK5_RS00820) or (IK5_RS25285 or IK5_RS25075 or IK5_RS13530 or IK5_RS15260) or (IK5_RS13545 or IK5_RS25110 or IK5_RS10430 or IK5_RS15275 or IK5_RS07555 or IK5_RS07560 or IK5_RS15535 or IK5_RS09650 or IK5_RS04015 or IK5_RS25085 or IK5_RS25115 or IK5_RS07550 or IK5_RS03850 or IK5_RS13515) | -
Alanine-Sodium Symporter | L-alanine [extracellular space] + Sodium [extracellular space] → L-alanine [cytosol] + Sodium [cytosol] | several | - | IK5_RS03755 or IK5_RS23415 or IK5_RS23350 or IK5_RS23410 or IK5_RS16925 | -
arbutin transport via PEP:Pyr PTS | Arbutin [extracellular space] + Phosphoenolpyruvate [cytosol] → Arbutin 6-phosphate [cytosol] + Pyruvate [cytosol] | several | - | unknown genes and IK5_RS18225 and unknown genes | -
L-arginine transport via ABC system | L-arginine [extracellular space] + ATP [cytosol] + H2O [cytosol] → ADP [cytosol] + L-arginine [cytosol] + H+ [cytosol] + phosphate [cytosol] | several | 3.6.3.21 | 1053238.3.3784_27.peg or 1053238.3.3785_28.peg | -
Y+Lat2 Utilized Transport | L-arginine [extracellular space] + Ornithine [cytosol] ⇌ L-arginine [cytosol] + Ornithine [extracellular space] | several | - | 1053238.3.3425.peg or 1053238.3.5263.peg | -
L arginine transport in via proton symport | L-arginine [extracellular space] + H+ [extracellular space] → L-arginine [cytosol] + H+ [cytosol] | several | - | IK5_RS26640 or IK5_RS16305 or IK5_RS16895 or IK5_RS04500 | -
arsenobetaine transport in via ABC system | Arsenobetaine [extracellular space] + ATP [cytosol] + H2O [cytosol] → ADP [cytosol] + Arsenobetaine [cytosol] + H+ [cytosol] + phosphate [cytosol] | several | - | (IK5_RS00880 or IK5_RS03550) and (IK5_RS03545 or IK5_RS00885) and (IK5_RS00885 or IK5_RS03555) | -
arsenobetaine transport in via proton symport | Arsenobetaine [extracellular space] + H+ [extracellular space] ⇌ Arsenobetaine [cytosol] + H+ [cytosol] | several | - | IK5_RS27040 or IK5_RS27430 | -
L-asparagine reversible transport via proton symport | L-asparagine [extracellular space] + H+ [extracellular space] ⇌ L-asparagine [cytosol] + H+ [cytosol] | several | - | - | -
arsenite transport via diffusion | arsenite [extracellular space] ⇌ arsenite [cytosol] | several | - | IK5_RS24420 or IK5_RS22690 or IK5_RS07030 | -
Arsenate transport via permease | arsenate [extracellular space] ⇌ arsenate [cytosol] | several | - | IK5_RS22690 or IK5_RS24420 or IK5_RS07030 | -
L-aspartate reversible transport via proton symport | L-aspartate [extracellular space] + H+ [extracellular space] ⇌ L-aspartate [cytosol] + H+ [cytosol] | several | - | IK5_RS12305 or IK5_RS10725 | -
Transport of (R)-3-hydroxybutanoate [extraorganism-cytosol](passive) | (R)-3-hydroxybutyrate [extracellular space] ⇌ (R)-3-hydroxybutyrate [cytosol] | several | - | IK5_RS00600 | -
R R butanediol transport inout via diffusion reversible | R R 2 3 Butanediol [cytosol] ⇌ R R 2 3 Butanediol [extracellular space] | several | - | - | -
Biotin transport via ABC system | ATP [cytosol] + Biotin [extracellular space] + H2O [cytosol] → ADP [cytosol] + Biotin [cytosol] + H+ [cytosol] + phosphate [cytosol] | several | - | 1053238.3.4545_16.peg | -
butanesulfonate transport via ABC system | ATP [cytosol] + butanesulfonate [extracellular space] + H2O [cytosol] → ADP [cytosol] + butanesulfonate [cytosol] + H+ [cytosol] + phosphate [cytosol] | several | - | IK5_RS04180 and IK5_RS04185 and IK5_RS04175 | -
Butyrate Transport via Proton Symport, Reversible | Butyrate [extracellular space] + H+ [extracellular space] ⇌ Butyrate [cytosol] + H+ [cytosol] | several | - | IK5_RS06190 | -
Benzamide transport via proton symport | Benzamide [extracellular space] + H+ [extracellular space] ⇌ Benzamide [cytosol] + H+ [cytosol] | several | - | - | -
beta-glucuronidase reaction product export Benzoate | benzoate [cytosol] → benzoate [extracellular space] | several | - | - | -
Calcium transport via proton antiport, irreversible | calcium(2+) [extracellular space] + H+ [cytosol] → calcium(2+) [cytosol] + H+ [extracellular space] | several | - | IK5_RS26580 or WP_000482137.1 | -
cadmium transport out via ABC system | ATP [cytosol] + Cadmium [cytosol] + H2O [cytosol] → ADP [cytosol] + Cadmium [extracellular space] + H+ [cytosol] + phosphate [cytosol] | several | 3.6.3.3, 3.6.3.46 | IK5_RS26535 or IK5_RS08295 | -
cadmium transport out via antiport, reversible | Cadmium [cytosol] + H+ [extracellular space] + potassium [extracellular space] ⇌ Cadmium [extracellular space] + H+ [cytosol] + potassium [cytosol] | several | - | IK5_RS10935 | -
potassium transport via uniport reversible (facilitated diffusion) | potassium [extracellular space] ⇌ potassium [cytosol] | several | - | - | -
potassium proton antiporter irreversible | H+ [extracellular space] + potassium [cytosol] → H+ [cytosol] + potassium [extracellular space] | several | - | IK5_RS12950 or IK5_RS17845 | -
H+/K+ Gastric/Non-Gastric P-ATPase And ABC ATPase | ATP [cytosol] + H2O [cytosol] + potassium [extracellular space] → ADP [cytosol] + H+ [extracellular space] + potassium [cytosol] + phosphate [cytosol] | several | 3.6.3.10, 3.6.3.12 | IK5_RS16010 or IK5_RS16015 or IK5_RS16005 | -
Zinc transport out via antiport | H+ [extracellular space] + potassium [extracellular space] + Zinc [cytosol] ⇌ H+ [cytosol] + potassium [cytosol] + Zinc [extracellular space] | several | - | IK5_RS10935 | -
zinc transport via ABC system | ATP [cytosol] + H2O [cytosol] + Zinc [extracellular space] → ADP [cytosol] + H+ [cytosol] + phosphate [cytosol] + Zinc [cytosol] | several | 3.6.3.5 | IK5_RS09680 and IK5_RS19430 and IK5_RS19435 | -
cellobiose transport via PEPPyr PTS | cellobiose [extracellular space] + Phosphoenolpyruvate [cytosol] → 6-Phospho-beta-D-glucosyl-(1,4)-D-glucose [cytosol] + Pyruvate [cytosol] | several | - | ((IK5_RS04825 or IK5_RS04815 or IK5_RS24340 or IK5_RS15765 or IK5_RS24365) and (IK5_RS15775 or IK5_RS04810 or IK5_RS24330 or IK5_RS24360)) or (IK5_RS15770 or IK5_RS24370 or IK5_RS04840 or IK5_RS24345) | -
L-cysteinylglycine transport via ABC system | ATP [cytosol] + L-cysteinylglycine [extracellular space] + H2O [cytosol] → ADP [cytosol] + L-cysteinylglycine [cytosol] + H+ [cytosol] + phosphate [cytosol] | several | - | (IK5_RS13525 or IK5_RS15255 or IK5_RS25290) or (IK5_RS15265 or IK5_RS01365 or IK5_RS25070 or IK5_RS13535 or IK5_RS15720 or IK5_RS00820) or (IK5_RS25285 or IK5_RS15260 or IK5_RS13530 or IK5_RS25075) or (IK5_RS07550 or IK5_RS03850 or IK5_RS13515 or IK5_RS04015 or IK5_RS25085 or IK5_RS25115 or IK5_RS07555 or IK5_RS15275 or IK5_RS07560 or IK5_RS15535 or IK5_RS09650 or IK5_RS13545 or IK5_RS25110 or IK5_RS10430) | -
choline transport via proton symport, reversible | Choline [extracellular space] + H+ [extracellular space] ⇌ Choline [cytosol] + H+ [cytosol] | several | - | IK5_RS28475 | -
citrate transport in via proton symport | Citrate [extracellular space] + H+ [extracellular space] → Citrate [cytosol] + H+ [cytosol] | several | - | - | -
CO2 Transporter via Diffusion | CO2 [extracellular space] ⇌ CO2 [cytosol] | several | - | - | -
cobalt transport in/out via permease (no H+) | Co2+ [cytosol] ⇌ Co2+ [extracellular space] | several | - | IK5_RS18420 or IK5_RS31715 or IK5_RS05525 or WP_002000765.1 or IK5_RS31360 or IK5_RS09600 | -
Crotono-betaine ABC transport | ATP [cytosol] + crotonobetaine [extracellular space] + H2O [cytosol] → ADP [cytosol] + crotonobetaine [cytosol] + H+ [cytosol] + phosphate [cytosol] | several | - | (IK5_RS03550 or IK5_RS00880) and (IK5_RS03555 or IK5_RS00885) and (IK5_RS00885 or IK5_RS03545) | -
L-cysteine reversible transport via proton symport | L-cysteine [extracellular space] + H+ [extracellular space] ⇌ L-cysteine [cytosol] + H+ [cytosol] | several | - | - | -
D-Alanine Transport via Proton Symport | D-alanine [extracellular space] + H+ [extracellular space] ⇌ D-alanine [cytosol] + H+ [cytosol] | several | - | (IK5_RS15075 or IK5_RS16370) or (unknown gene and (IK5_RS15075 or IK5_RS16370)) | -
Dextrin uptake via ABC transporter | ATP [cytosol] + Dextrin [extracellular space] + H2O [cytosol] → ADP [cytosol] + Dextrin [cytosol] + H+ [cytosol] + phosphate [cytosol] | several | - | - | -
Gemcitabine (2,2-difluorodeoxycytidine) Purine nucleoside ABC transporter | ATP [cytosol] + Gemcitabine [extracellular space] + H2O [cytosol] → ADP [cytosol] + Gemcitabine [cytosol] + H+ [cytosol] + phosphate [cytosol] | several | - | - | -
2,2-Difluorodeoxyuridine export | 2,2-Difluorodeoxyuridine [cytosol] → 2,2-Difluorodeoxyuridine [extracellular space] | several | - | - | -
Deoxyribose transport via ABC system | ATP [cytosol] + 2-deoxy-D-ribose [extracellular space] + H2O [cytosol] → ADP [cytosol] + 2-deoxy-D-ribose [cytosol] + H+ [cytosol] + phosphate [cytosol] | several | - | IK5_RS16790 and IK5_RS16780 and IK5_RS16775 and IK5_RS16785 | -
d_Serine transport via proton symport | H+ [extracellular space] + D-serine [extracellular space] ⇌ H+ [cytosol] + D-serine [cytosol] | several | - | IK5_RS15075 or IK5_RS16370 | -
D-Lactate Transport via Proton Symport | H+ [extracellular space] + D-lactate [extracellular space] ⇌ H+ [cytosol] + D-lactate [cytosol] | several | - | - | -
ethanesulfonate transport via ABC system | ATP [cytosol] + ethanesulfonate [extracellular space] + H2O [cytosol] → ADP [cytosol] + ethanesulfonate [cytosol] + H+ [cytosol] + phosphate [cytosol] | several | - | IK5_RS04185 and IK5_RS04180 and IK5_RS04175 | -
ethanol reversible transport via proton symport | Ethanol [extracellular space] + H+ [extracellular space] ⇌ Ethanol [cytosol] + H+ [cytosol] | several | - | - | -
5-fluorocytosine transport via Faciliated Diffusion | 5-Fluorocytosine [extracellular space] ⇌ 5-Fluorocytosine [cytosol] | several | - | 1053238.3.4124.peg | -
iron (II) transport via ABC system | ATP [cytosol] + Fe2+ [extracellular space] + H2O [cytosol] → ADP [cytosol] + Fe2+ [cytosol] + H+ [cytosol] + phosphate [cytosol] | several | - | IK5_RS16260 or IK5_RS22140 or IK5_RS16255 | -
iron (III) transport via ABC system | ATP [cytosol] + Fe3+ [extracellular space] + H2O [cytosol] → ADP [cytosol] + Fe3+ [cytosol] + H+ [cytosol] + phosphate [cytosol] | several | 3.6.3.30 | - | -
Ferrichrome transport via ABC module | ATP [cytosol] + Ferrichrome [extracellular space] + H2O [cytosol] → ADP [cytosol] + Ferrichrome [cytosol] + H+ [cytosol] + phosphate [cytosol] | several | - | unknown genes and (IK5_RS07055 or IK5_RS26185 or IK5_RS28170) | -
iron (III) dicitrate transport via ABC system | ATP [cytosol] + 2 Citrate [extracellular space] + Fe3+ [extracellular space] + H2O [cytosol] → ADP [cytosol] + 2 Citrate [cytosol] + Fe3+ [cytosol] + H+ [cytosol] + phosphate [cytosol] | several | - | IK5_RS00755 or IK5_RS07050 | -
formate transport in via proton symport | Formate [extracellular space] + H+ [extracellular space] ⇌ Formate [cytosol] + H+ [cytosol] | several | - | IK5_RS07465 or IK5_RS08280 | -
D-fructose transport via PEP:Pyr PTS | D-Fructose [extracellular space] + Phosphoenolpyruvate [cytosol] → D-Fructose 1-phosphate [cytosol] + Pyruvate [cytosol] | several | - | IK5_RS08230 and IK5_RS18225 and IK5_RS08230 and unknown gene and IK5_RS08230 | -
Transport of D-Fructose via Uniport | D-Fructose [extracellular space] ⇌ D-Fructose [cytosol] | several | - | - | -
Galactitol transport via PEP:Pyr PTS | galactitol [extracellular space] + Phosphoenolpyruvate [cytosol] → Galactitol 1-phosphate [cytosol] + Pyruvate [cytosol] | several | - | IK5_RS18225 and unknown genes | -
D-glucosamine transport via PEP:Pyr PTS | D-Glucosamine [extracellular space] + Phosphoenolpyruvate [cytosol] → D-Glucosamine 6-phosphate [cytosol] + Pyruvate [cytosol] | several | - | unknown gene and IK5_RS18225 | -
gbbtn[c] ABC transport | ATP [cytosol] + gamma-butyrobetaine [extracellular space] + H2O [cytosol] → ADP [cytosol] + gamma-butyrobetaine [cytosol] + H+ [cytosol] + phosphate [cytosol] | several | - | (IK5_RS03550 or IK5_RS00880) and (IK5_RS03545 or IK5_RS00885) and (IK5_RS03555 or IK5_RS00885) | -
Glycoaldehydye reversible transport | glycolaldehyde [extracellular space] ⇌ glycolaldehyde [cytosol] | several | - | - | -
D-gluconate transport via proton symport, reversible | D-gluconate [extracellular space] + H+ [extracellular space] ⇌ D-gluconate [cytosol] + H+ [cytosol] | several | - | IK5_RS00835 | -
D-glucose transport via ABC system | ATP [cytosol] + D-glucose [extracellular space] + H2O [cytosol] → ADP [cytosol] + D-glucose [cytosol] + H+ [cytosol] + phosphate [cytosol] | several | 3.6.3.17 | - | -
D-glucose transport via PEP:Pyr PTS | D-glucose [extracellular space] + Phosphoenolpyruvate [cytosol] → D-Glucose 6-phosphate [cytosol] + Pyruvate [cytosol] | several | - | (unknown gene and IK5_RS27865 and unknown genes and IK5_RS27865 and unknown genes and IK5_RS18225) or (IK5_RS26345 and IK5_RS26345) | -
Transport of L-Glutamine  via Sodium Symport, Reversible | L-glutamine [extracellular space] + Sodium [extracellular space] → L-glutamine [cytosol] + Sodium [cytosol] | several | - | IK5_RS05450 | -
L-glutamate transport via proton symport, reversible | L-glutamate [extracellular space] + H+ [extracellular space] ⇌ L-glutamate [cytosol] + H+ [cytosol] | several | - | IK5_RS12530 or (IK5_RS10725 or IK5_RS12305) | -
Glycyl-L-asparagine transport via ABC system | ATP [cytosol] + Glycyl-L-asparagine [extracellular space] + H2O [cytosol] → ADP [cytosol] + Glycyl-L-asparagine [cytosol] + H+ [cytosol] + phosphate [cytosol] | several | - | (IK5_RS25290 or IK5_RS15255 or IK5_RS13525) or (IK5_RS13535 or IK5_RS25070 or IK5_RS01365 or IK5_RS15265 or IK5_RS00820 or IK5_RS15720) or (IK5_RS25285 or IK5_RS13530 or IK5_RS25075 or IK5_RS15260) or (IK5_RS25115 or IK5_RS25085 or IK5_RS04015 or IK5_RS03850 or IK5_RS13515 or IK5_RS07550 or IK5_RS10430 or IK5_RS13545 or IK5_RS25110 or IK5_RS15535 or IK5_RS09650 or IK5_RS15275 or IK5_RS07555 or IK5_RS07560) | -
Glycyl-L-aspartate transport via ABC system | ATP [cytosol] + Glycyl-L-aspartate [extracellular space] + H2O [cytosol] → ADP [cytosol] + Glycyl-L-aspartate [cytosol] + H+ [cytosol] + phosphate [cytosol] | several | - | (IK5_RS15255 or IK5_RS13525 or IK5_RS25290) or (IK5_RS00820 or IK5_RS15720 or IK5_RS13535 or IK5_RS15265 or IK5_RS01365 or IK5_RS25070) or (IK5_RS25285 or IK5_RS15260 or IK5_RS25075 or IK5_RS13530) or (IK5_RS07555 or IK5_RS15275 or IK5_RS07560 or IK5_RS09650 or IK5_RS15535 or IK5_RS13545 or IK5_RS25110 or IK5_RS10430 or IK5_RS07550 or IK5_RS03850 or IK5_RS13515 or IK5_RS25085 or IK5_RS04015 or IK5_RS25115) | -
Glycine betaine transport via ABC system | ATP [cytosol] + glycine betaine [extracellular space] + H2O [cytosol] → ADP [cytosol] + glycine betaine [cytosol] + H+ [cytosol] + phosphate [cytosol] | several | - | ((IK5_RS03550 or IK5_RS00880) and (IK5_RS00885 or IK5_RS03545) and (IK5_RS00885 or IK5_RS03555)) or (IK5_RS03550 or IK5_RS00880) | -
Glycine betaine transport via proton symport, reversible | glycine betaine [extracellular space] + H+ [extracellular space] ⇌ glycine betaine [cytosol] + H+ [cytosol] | several | - | IK5_RS27040 or IK5_RS27430 | -
sn-Glycerol 3-phosphate transport via ABC system | ATP [cytosol] + Glycerol 3-phosphate [extracellular space] + H2O [cytosol] → ADP [cytosol] + Glycerol 3-phosphate [cytosol] + H+ [cytosol] + phosphate [cytosol] | several | 3.6.3.20 | IK5_RS17285 or IK5_RS17270 or IK5_RS17275 or IK5_RS17280 | -
glycerol-3-phosphate transport in via proton symport irreversible | Glycerol 3-phosphate [extracellular space] + H+ [extracellular space] → Glycerol 3-phosphate [cytosol] + H+ [cytosol] | several | - | IK5_RS16815 or WP_000466385.1 | -
Gly-Cys ABC transporter | ATP [cytosol] + Gly-Cys [extracellular space] + H2O [cytosol] → ADP [cytosol] + Gly-Cys [cytosol] + H+ [cytosol] + phosphate [cytosol] | several | - | (IK5_RS13525 or IK5_RS15255 or IK5_RS25290) or (IK5_RS13535 or IK5_RS01365 or IK5_RS15265 or IK5_RS25070 or IK5_RS00820 or IK5_RS15720) or (IK5_RS15260 or IK5_RS13530 or IK5_RS25075 or IK5_RS25285) or (IK5_RS07550 or IK5_RS03850 or IK5_RS13515 or IK5_RS04015 or IK5_RS25085 or IK5_RS25115 or IK5_RS07555 or IK5_RS15275 or IK5_RS07560 or IK5_RS09650 or IK5_RS15535 or IK5_RS13545 or IK5_RS25110 or IK5_RS10430) | -
Glycerol Transport via Channel | Glycerol [cytosol] ⇌ Glycerol [extracellular space] | several | - | IK5_RS14315 | -
Glycyl-L-glutamine transport via ABC system | ATP [cytosol] + Glycyl-L-glutamine [extracellular space] + H2O [cytosol] → ADP [cytosol] + Glycyl-L-glutamine [cytosol] + H+ [cytosol] + phosphate [cytosol] | several | - | (IK5_RS25290 or IK5_RS15255 or IK5_RS13525) or (IK5_RS00820 or IK5_RS15720 or IK5_RS13535 or IK5_RS25070 or IK5_RS01365 or IK5_RS15265) or (IK5_RS25285 or IK5_RS15260 or IK5_RS13530 or IK5_RS25075) or (IK5_RS07560 or IK5_RS15275 or IK5_RS07555 or IK5_RS09650 or IK5_RS15535 or IK5_RS25110 or IK5_RS13545 or IK5_RS10430 or IK5_RS07550 or IK5_RS13515 or IK5_RS03850 or IK5_RS25085 or IK5_RS04015 or IK5_RS25115) | -
Glycyl-L-glutamate transport via ABC system | ATP [cytosol] + Glycyl-L-glutamate [extracellular space] + H2O [cytosol] → ADP [cytosol] + Glycyl-L-glutamate [cytosol] + H+ [cytosol] + phosphate [cytosol] | several | - | (IK5_RS25290 or IK5_RS13525 or IK5_RS15255) or (IK5_RS15265 or IK5_RS01365 or IK5_RS25070 or IK5_RS13535 or IK5_RS15720 or IK5_RS00820) or (IK5_RS25285 or IK5_RS15260 or IK5_RS25075 or IK5_RS13530) or (IK5_RS15535 or IK5_RS09650 or IK5_RS07560 or IK5_RS15275 or IK5_RS07555 or IK5_RS10430 or IK5_RS25110 or IK5_RS13545 or IK5_RS13515 or IK5_RS03850 or IK5_RS07550 or IK5_RS25115 or IK5_RS25085 or IK5_RS04015) | -